output_orthofinder_from_CFT073 (PaulineGHG/aucomana): L-selenocysteine biosynthesis I (bacteria)
Organism: an organism or community that the file does not name
3 reactions and 3 genes.

reaction | equation | compartment | EC | gene rule | PMID
2.7.9.3-RXN: Selenide,water dikinase | H2O + selenide + ATP => selenophosphate + phosphate + AMP | cytosol | - | SF1459 | -
2.9.1.1-RXN: L-seryl-tRNA(Sec) selenium transferase | selenophosphate + an L-seryl-[tRNAsec] => phosphate + an L-selenocysteinyl-[tRNAsec] | cytosol | - | SF3629 | -
RXN0-2161: Seryl-tRNA synthetase | a tRNAsec + L-serine + ATP => an L-seryl-[tRNAsec] + diphosphate + AMP | cytosol | - | SF0852 | -